One subsystem of JX_bin_7_pep (JianfengLiu1/Biohydrogen_GEMs_iMeta), a genome-scale metabolic model of an organism or community that the file does not name: 28 reactions and 15 genes.
The model file names no subsystems; reactions are grouped by the subsystem or pathway that their identifiers have in BiGG, VMH, KEGG or MetaCyc, so a group may be only a fragment of its pathway.

1. Acetaldehyde reversible transport
   Acetaldehyde [extracellular space] ⇌ Acetaldehyde [cytosol]
   Genes: none (spontaneous)

2. N-acetylneuraminate proton symport
   N-Acetylneuraminate [extracellular space] + H+ [extracellular space] → N-Acetylneuraminate [cytosol] + H+ [cytosol]
   Genes: JX_bin_7_GM000202

3. Biotin uptake
   Biotin [extracellular space] + H+ [extracellular space] → Biotin [cytosol] + H+ [cytosol]
   Genes: JX_bin_7_GM000140

4. Benzoate transport (diffusion)
   Benzoate [extracellular space] ⇌ Benzoate [cytosol]
   Genes: none (spontaneous)

5. CO2 transporter via diffusion
   CO2 [extracellular space] ⇌ CO2 [cytosol]
   Genes: none (spontaneous)

6. Deoxyinosine transport in via proton symport
   Deoxyinosine [extracellular space] + H+ [extracellular space] → Deoxyinosine [cytosol] + H+ [cytosol]

7. Deoxyribose transport via ABC system
   ATP [cytosol] + Deoxyribose [extracellular space] + H2O [cytosol] → ADP [cytosol] + Deoxyribose [cytosol] + H+ [cytosol] + Phosphate [cytosol]
   Genes: JX_bin_7_GM000456 and JX_bin_7_GM001602 and JX_bin_7_GM001604

8. Iron  II  transport
   Fe2+ [extracellular space] → Fe2+ [cytosol]
   Genes: JX_bin_7_GM000287 or JX_bin_7_GM000858 or JX_bin_7_GM001327 or JX_bin_7_GM001449 or JX_bin_7_GM001627

9. Guanine transport
   Guanine [extracellular space] ⇌ Guanine [cytosol]
   Genes: JX_bin_7_GM000643

10. Guanine reversible transport via proton symport
   Guanine [extracellular space] + H+ [extracellular space] → Guanine [cytosol] + H+ [cytosol]
   Genes: JX_bin_7_GM000494

11. H2O transport via diffusion
   H2O [extracellular space] ⇌ H2O [cytosol]
   Genes: none (spontaneous)

12. Hypoxanthine reversible transport via proton symport
   H+ [extracellular space] + Hypoxanthine [extracellular space] → H+ [cytosol] + Hypoxanthine [cytosol]
   Genes: JX_bin_7_GM000494

13. Maltose transport in via proton symport
   H+ [extracellular space] + Maltose [extracellular space] → H+ [cytosol] + Maltose [cytosol]
   Genes: JX_bin_7_GM000202

14. Sodium proton antiporter  HNA is 11
   H+ [extracellular space] + Sodium [cytosol] → H+ [cytosol] + Sodium [extracellular space]
   Genes: JX_bin_7_GM000784

15. Ammonia reversible transport
   Ammonium [extracellular space] ⇌ Ammonium [cytosol]
   Genes: JX_bin_7_GM001051

16. Phosphate reversible transport via symport
   H+ [extracellular space] + Phosphate [extracellular space] → H+ [cytosol] + Phosphate [cytosol]
   Genes: JX_bin_7_GM001032

17. Spermidine transport in via proton antiport
   H+ [extracellular space] + Spermidine [cytosol] → H+ [cytosol] + Spermidine [extracellular space]

18. Thymine reversible transport via facilated diffusion
   Thymine [extracellular space] ⇌ Thymine [cytosol]
   Genes: JX_bin_7_GM000643

19. Uracil transport via facilated diffusion
   Uracil [extracellular space] ⇌ Uracil [cytosol]
   Genes: JX_bin_7_GM000643

Boundary reactions, cytosol, both ways: (R)-Propane-1,2-diol; 2 methylbutyraldehyde; N-Acetyl-L-glutamate.

Boundary reactions, extracellular space, both ways: Glycolaldehyde; Glycolate; Octadecenoate (n-C18:1); Urea; L-Homoserine.

Boundary reactions, extracellular space, leaves the system: Oxidized glutathione.

Subsystem: Transport, extracellular